One subsystem of Soybean_GSMM (LucianaMartins26/DielModels), a genome-scale metabolic model of an organism or community that the file does not name: 6 reactions.
The model file names no subsystems; reactions are grouped by the subsystem or pathway that their identifiers have in BiGG, VMH, KEGG or MetaCyc, so a group may be only a fragment of its pathway.

1. 6-phytase
   1D-myo-inositol 1,2,3,4,5,6-hexakisphosphate + H2O -> D-myo-inositol (1,2,3,4,5)-pentakisphosphate + phosphate  (cytosol)

2. RXN-7301
   D-myo-inositol (1,2,3,4,5)-pentakisphosphate + H2O -> D-myo-inositol (1,2,3,4) tetrakisphosphate + phosphate  (cytosol)

3. RXN-7302
   D-myo-inositol (1,2,3,4) tetrakisphosphate + H2O -> D-myo-inositol (1,2,3) trisphosphate + phosphate  (cytosol)

4. RXN-7303
   D-myo-inositol (1,2,3,4) tetrakisphosphate + H2O -> D-myo-inositol (2,3,4) trisphosphate + phosphate  (cytosol)

5. RXN-7304
   D-myo-inositol (2,3,4) trisphosphate + H2O -> D-myo-inositol (2,4) bisphosphate + phosphate  (cytosol)

6. RXN-7305
   D-myo-inositol (2,4) bisphosphate + H2O -> 1D-myo-inositol 2-monophosphate + phosphate  (cytosol)

Subsystem: phytate degradation II